AGORA2 Salmonella enterica subsp enterica serovar Senftenberg str SS209: Pyrimidine synthesis
Organism: Salmonella enterica subsp enterica serovar Senftenberg str SS209
23 reactions and 21 genes.

1. Carbamoyl-Phosphate Synthase (Glutamine-Hydrolysing) (CBPS), EC 6.3.5.5
   2 ATP + L-glutamine + H2O + Bicarbonate → 2 ADP + Carbamoyl phosphate + L-glutamate + 2 H+ + phosphate  (cytosol)
   Genes: 1147753.3.2242_1.peg or 1147753.3.2243_4.peg
   Rhea 18636; KEGG R00575; MetaNetX MNXR96485

2. aspartate carbamoyltransferase (ASPCT), EC 2.1.3.2
   L-aspartate + Carbamoyl phosphate → N-Carbamoyl-L-aspartate + H+ + phosphate  (cytosol)
   Genes: 1147753.3.3642_5.peg
   Rhea 20016; KEGG R01397; MetaNetX MNXR96080

3. Dihydroorotase (DHORTS), EC 3.5.2.3
   (S)-dihydroorotate + H2O ⇌ N-Carbamoyl-L-aspartate + H+  (cytosol)
   Genes: 1147753.3.333_6.peg
   Rhea 24299; KEGG R01993; MetaNetX MNXR97428

4. CTP Synthase (Glutamine) (CTPS2), EC 6.3.4.2
   ATP + L-glutamine + H2O + UTP → ADP + CTP + L-glutamate + 2 H+ + phosphate  (cytosol)
   Genes: 1147753.3.2673_19.peg
   Rhea 26429; KEGG R00573; MetaNetX MNXR96945

5. dihydoorotic acid dehydrogenase (quinone8) (DHORD2), EC 1.3.5.2
   (S)-dihydroorotate + Ubiquinone-8 → Orotate + Ubiquinol-8  (cytosol)
   Genes: 1147753.3.4335_12.peg
   MetaNetX MNXR68704

6. Orotidine-5-phosphate pyrophosphate phosphoribosyltransferase (OROTPT), EC 2.4.2.10
   Orotate + 5-Phospho-alpha-D-ribose 1-diphosphate → Orotidine 5-phosphate + Diphosphate  (cytosol)
   Genes: 1147753.3.2299_13.peg
   MetaNetX MNXR69599

7. Orotidine-5-Phosphate Decarboxylase (OMPDC), EC 4.1.1.23
   H+ + Orotidine 5-phosphate → CO2 + UMP  (cytosol)
   Genes: 1147753.3.3046_14.peg
   Rhea 11599; KEGG R00965; MetaNetX MNXR102190

8. dihydroorotic acid (menaquinone-8) (DHORD5), EC 1.3.5.2
   (S)-dihydroorotate + Menaquinone 8 → Menaquinol 8 + Orotate  (cytosol)
   Genes: 1147753.3.4335_12.peg
   MetaNetX MNXR26702

9. Uridine Kinase (ATP:Uridine) (URIK1), EC 2.7.1.213, 2.7.1.48
   ATP + Uridine → ADP + H+ + UMP  (cytosol)
   Genes: SS209_RS25745 or WP_000132082.1 or (WP_000806781.1 or SS209_RS12835)
   KEGG R00964; MetaNetX MNXR105162

10. cytidine kinase (dCTP:Cytidine) (URIK10), EC 2.7.1.48
   Cytidine + dCTP → CMP + dCDP + H+  (cytosol)
   Genes: SS209_RS25745 or (WP_000806781.1 or SS209_RS12835)
   MetaNetX MNXR73903

11. cytidine kinase (dUTP:Cytidine) (URIK11), EC 2.7.1.48
   Cytidine + dUTP → CMP + dUDP + H+  (cytosol)
   Genes: SS209_RS25745 or (SS209_RS12835 or WP_000806781.1)
   MetaNetX MNXR73904

12. cytidine kinase (dATP:Cytidine) (URIK12), EC 2.7.1.48
   Cytidine + dATP → CMP + dADP + H+  (cytosol)
   Genes: SS209_RS25745 or (WP_000806781.1 or SS209_RS12835)
   MetaNetX MNXR59265

13. cytidine kinase (dGTP:Cytidine) (URIK13), EC 2.7.1.48
   Cytidine + dGTP → CMP + dGDP + H+  (cytosol)
   Genes: SS209_RS25745 or (SS209_RS12835 or WP_000806781.1)
   MetaNetX MNXR73843

14. cytidine kinase (dTTP:Cytidine) (URIK14), EC 2.7.1.48
   Cytidine + dTTP → CMP + dTDP + H+  (cytosol)
   Genes: SS209_RS25745 or (WP_000806781.1 or SS209_RS12835)
   MetaNetX MNXR73844

15. uridine kinase (GTP:Uridine) (URIK2), EC 2.7.1.48
   GTP + Uridine → GDP + H+ + UMP  (cytosol)
   Genes: SS209_RS25745 or WP_000132082.1 or (SS209_RS12835 or WP_000806781.1)
   KEGG R00968; MetaNetX MNXR105163

16. uridine kinase (ITP:Uridine) (URIK3), EC 2.7.1.48
   ITP(3-) + Uridine → H+ + IDP(3-) + UMP  (cytosol)
   Genes: SS209_RS25745 or WP_000132082.1 or (WP_000806781.1 or SS209_RS12835)
   KEGG R00970; MetaNetX MNXR105164

17. uridine kinase (UTP:Uridine) (URIK4), EC 2.7.1.48
   Uridine + UTP → H+ + UDP + UMP  (cytosol)
   Genes: SS209_RS25745 or (WP_000806781.1 or SS209_RS12835)
   MetaNetX MNXR73712

18. uridine kinase (dCTP:Uridine) (URIK5), EC 2.7.1.48
   dCTP + Uridine → dCDP + H+ + UMP  (cytosol)
   Genes: SS209_RS25745 or (SS209_RS12835 or WP_000806781.1)
   MetaNetX MNXR73895

19. uridine kinase (dUTP:Uridine) (URIK6), EC 2.7.1.48
   dUTP + Uridine → dUDP + H+ + UMP  (cytosol)
   Genes: SS209_RS25745 or (WP_000806781.1 or SS209_RS12835)
   MetaNetX MNXR73896

20. uridine kinase (dATP:Uridine) (URIK7), EC 2.7.1.48
   dATP + Uridine → dADP + H+ + UMP  (cytosol)
   Genes: SS209_RS25745 or (SS209_RS12835 or WP_000806781.1)
   MetaNetX MNXR59266

21. uridine kinase (dGTP:Uridine) (URIK8), EC 2.7.1.48
   dGTP + Uridine → dGDP + H+ + UMP  (cytosol)
   Genes: SS209_RS25745 or (WP_000806781.1 or SS209_RS12835)
   MetaNetX MNXR73814

22. uridine kinase (dTTP:Uridine) (URIK9), EC 2.7.1.48
   dTTP + Uridine → dTDP + H+ + UMP  (cytosol)
   Genes: SS209_RS25745 or (SS209_RS12835 or WP_000806781.1)
   MetaNetX MNXR73845

23. yUMP synthetase (YUMPS), EC 4.2.1.70
   alpha-D-Ribose 5-phosphate + uracil ⇌ H2O + Pseudouridine 5-phosphate  (cytosol)
   Genes: (SS209_RS22690 and SS209_RS26305) or (SS209_RS16230 and SS209_RS17370 and SS209_RS21075 and (SS209_RS28405 or WP_000079130.1) and SS209_RS08715 and SS209_RS10785)
   MetaNetX MNXR70083

Genes: 1147753.3.3642_5.peg, 1147753.3.2242_1.peg, 1147753.3.2243_4.peg, 1147753.3.2673_19.peg, 1147753.3.4335_12.peg, 1147753.3.333_6.peg, 1147753.3.3046_14.peg, 1147753.3.2299_13.peg, SS209_RS25745, WP_000132082.1, WP_000806781.1, SS209_RS12835, SS209_RS22690, SS209_RS26305, SS209_RS16230, SS209_RS17370, SS209_RS21075, SS209_RS28405, WP_000079130.1, SS209_RS08715, SS209_RS10785